# Cardiolipin Biosynthesis CL(i-14:0/i-14:0/i-19:0/i-12:0) (SMP0062531, PW063483)

Organism: Homo sapiens
Category: Disease

## Reactions
1. NADH + Dihydroxyacetone phosphate + Hydrogen Ion => NAD + Glycerol 3-phosphate; catalysed by Glycerol-3-phosphate dehydrogenase [NAD(+)], cytoplasmic (GPD1)
2. Isotetradecanoyl-CoA + Glycerol 3-phosphate => Coenzyme A + LPA(i-14:0/0:0); catalysed by Glycerol-3-phosphate acyltransferase 1, mitochondrial (GPAM)
3. LPA(i-14:0/0:0) + Isotetradecanoyl-CoA => Coenzyme A + PA(i-14:0/i-14:0); catalysed by 1-acyl-sn-glycerol-3-phosphate acyltransferase epsilon (AGPAT5)
4. PA(i-14:0/i-14:0) + Cytidine triphosphate => CDP-DG(i-14:0/i-14:0) + Pyrophosphate; catalysed by Phosphatidate cytidylyltransferase 2 (CDS2); EC 2.7.7.41
5. CDP-DG(i-14:0/i-14:0) + Glycerol 3-phosphate => Cytidine monophosphate + PGP(i-14:0/i-14:0); catalysed by CDP-diacylglycerol--glycerol-3-phosphate 3-phosphatidyltransferase, mitochondrial (PGS1); EC 2.7.8.5
6. PGP(i-14:0/i-14:0) + Water => PG(i-14:0/i-14:0) + Phosphate; catalysed by Phosphatidylglycerophosphatase and protein-tyrosine phosphatase 1 (PTPMT1)
7. PG(i-14:0/i-14:0) + CDP-DG(i-19:0/i-12:0) => Cytidine monophosphate + CL(i-14:0/i-14:0/i-19:0/i-12:0); catalysed by Cardiolipin synthase (CRLS1)

## Linked pathways
Glycolysis via Dihydroxyacetone phosphate

## Proteins
Phosphatidate cytidylyltransferase 2 (CDS2, O95674); Cardiolipin synthase (CRLS1, Q9UJA2); CDP-diacylglycerol--glycerol-3-phosphate 3-phosphatidyltransferase, mitochondrial (PGS1, Q32NB8); Glycerol-3-phosphate acyltransferase 1, mitochondrial (GPAM, Q9HCL2); Glycerol-3-phosphate dehydrogenase [NAD(+)], cytoplasmic (GPD1, P21695); Phosphatidylglycerophosphatase and protein-tyrosine phosphatase 1 (PTPMT1, Q8WUK0); 1-acyl-sn-glycerol-3-phosphate acyltransferase epsilon (AGPAT5, Q9NUQ2)

## Metabolites
CDP-DG(i-14:0/i-14:0); CDP-DG(i-19:0/i-12:0); CL(i-14:0/i-14:0/i-19:0/i-12:0); Coenzyme A; Cytidine monophosphate; Cytidine triphosphate; Dihydroxyacetone phosphate; Glycerol 3-phosphate; Hydrogen Ion; Isotetradecanoyl-CoA; LPA(i-14:0/0:0); NAD; NADH; PA(i-14:0/i-14:0); PG(i-14:0/i-14:0); PGP(i-14:0/i-14:0); Phosphate; Pyrophosphate; Water

## Description
Cardiolipin (CL) is an important component of the inner mitochondrial membrane where it constitutes about 20% of the total lipid composition. It is essential for the optimal function of numerous enzymes that are involved in mitochondrial energy metabolism. (Wikipedia) Cardiolipin biosynthesis occurs mainly in the mitochondria, but there also exists an alternative synthesis route for CDP-diacylglycerol that takes place in the endoplasmic reticulum. This second route may supplement this pathway. All membrane-localized enzymes are coloured dark green in the image. First, dihydroxyacetone phosphate (or glycerone phosphate) from glycolysis is used by the cytosolic enzyme glycerol-3-phosphate dehydrogenase [NAD(+)] to synthesize sn-glycerol 3-phosphate. Second, the mitochondrial outer membrane enzyme glycerol-3-phosphate acyltransferase esterifies an acyl-group to the sn-1 position of sn-glycerol 3-phosphate to form 1-acyl-sn-glycerol 3-phosphate (lysophosphatidic acid or LPA). Third, the enzyme 1-acyl-sn-glycerol-3-phosphate acyltransferase converts LPA into phosphatidic acid (PA or 1,2-diacyl-sn-glycerol 3-phosphate) by esterifying an acyl-group to the sn-2 position of the glycerol backbone. PA is then transferred to the inner mitochondrial membrane to continue cardiolipin synthesis. Fourth, magnesium-dependent phosphatidate cytidylyltransferase catalyzes the conversion of PA into CDP-diacylglycerol. Fifth, CDP-diacylglycerol--glycerol-3-phosphate 3-phosphatidyltransferase synthesizes phosphatidylglycerophosphate (PGP). Sixth, phosphatidylglycerophosphatase and protein-tyrosine phosphatase dephosphorylates PGP to form phosphatidylglycerol (PG). Last, cardiolipin synthase catalyzes the synthesis of cardiolipin by transferring a phosphatidyl group from a second CDP-diacylglycerol to PG. It requires a divalent metal cation cofactor. Newly synthesized cardiolipins undergo remodeling, a process carried out by the enzyme tafazzin. A mutated tafazzin gene disrupts this post-synthetic remodeling and causes Barth syndrome (BTHS), an X-linked human disease (PMID: 16973164). BTHS patients seem to lack acyl specificity and consequently, many potential cardiolipin species can exist (PMID: 16226238).

## References
PMID 16678169, PMID 21173190, PMID 22409430, PMID 18238778, PMID 16460752, PMID 24549054, PMID 7772607, PMID 14702039, PMID 17974005